EMBL GEMs Leminorella grimontii ATCC 33999 DSM 5078, a genome-scale metabolic model of Leminorella grimontii ATCC 33999 DSM 5078: subsystems with one or two reactions
The model file names no subsystems; reactions are grouped by the subsystem or pathway that their identifiers have in BiGG, VMH, KEGG or MetaCyc, so a group may be only a fragment of its pathway.

1. 3-oxoadipyl-CoA thiolase, EC 2.3.1.174
   CoA + 3-Oxoadipyl-CoA => Acetyl-CoA + Succinyl-CoA  (cytosol)
   Genes: WP_027275628.1
Subsystem: Benzoate degradation

1. Acetyl CoA C acyltransferase  decanoyl CoA, EC 2.3.1.16
   Acetyl-CoA + Decanoyl CoA <=> 3-Oxododecanoyl-CoA + CoA  (cytosol)
2. Acyl CoA dehydrogenase  decanoyl CoA, EC 1.1.1, 1.3.99.3
   NAD+ + Decanoyl CoA <=> Trans-Dec-2-enoyl-CoA + H+ + NADH  (cytosol)
   Genes: WP_027275397.1
Subsystem: Lipids

1. ACP1 FMN, EC 3.1.3.2
   FMN + H2O => Phosphate + Riboflavin  (cytosol)
   Genes: WP_027273417.1
Subsystem: Riboflavin metabolism

1. Acyl Carrier Protein Synthase, EC 3.6.1.-
   CoA + H2O => 2 H+ + Pantetheine 4'-phosphate + Adenosine 3',5'-bisphosphate  (cytosol)
   Genes: WP_036023105.1
2. Oxygen Independent coproporphyrinogen-III oxidase
   2 S-Adenosyl-L-methionine + Coproporphyrinogen III + 2 NADPH + 2 Ferredoxin (oxidized form 4:2) => 2 CO2 + 2 5'-Deoxyadenosine + 2 H+ + 2 L-Methionine + 2 NADP+ + Protoporphyrinogen IX + 2 Ferredoxin (reduced form 4:2)  (cytosol)
   Genes: WP_027273149.1
Subsystem: Vitamins and Cofactor Biosynthesis

1. Deoxycytidine kinase, EC 2.7.1.145, 2.7.1.213, 2.7.1.74
   ATP + Deoxycytidine => ADP + DCMP + H+  (cytosol)
Subsystem: Nucleotides and nucleic acids

1. Aldehyde dehydrogenase  formaldehyde  NAD, EC 1.2.1.46
   Formaldehyde + H2O + NAD+ => Formate + 2 H+ + NADH  (cytosol)
   Genes: WP_027275110.1
2. Formyl coa hydrolase, EC 3.1.2.10
   Formyl-CoA + H2O => CoA + Formate + H+  (cytosol)
Subsystem: Redox Metabolism

1. L-arginine transport via ABC system, EC 3.6.3.21
   ATP [cytosol] + H2O [cytosol] + L-Arginine [extracellular space] => ADP [cytosol] + L-Arginine [cytosol] + H+ [cytosol] + Phosphate [cytosol]
   Genes: WP_027272978.1 and WP_027272979.1 and WP_027272981.1 and WP_027273352.1
Subsystem: ATP-driven transport

1. Betaine-aldehyde dehydrogenase, EC 1.2.1.8
   Betaine aldehyde + H2O + NAD+ => Glycine betaine + 2 H+ + NADH  (cytosol)
Subsystem: Glycine, serine and threonine metabolism

1. R R  butanediol dehydrogenase, EC 1.1.1.4
   NAD+ + R R 2 3 Butanediol <=> H+ + NADH + R Acetoin  (cytosol)
   Genes: WP_027274225.1
2. HCO3 equilibration reaction, EC 4.2.1.1
   CO2 + H2O <=> H+ + Bicarbonate  (cytosol)
   Genes: WP_027274043.1 (can also be spontaneous)
Subsystem: Butanoate metabolism

1. Choline dehydrogenase, EC 1.1.1.1
   Choline + NAD+ => Betaine aldehyde + H+ + NADH  (cytosol)
   Genes: WP_027274570.1
Subsystem: Other Amino Acid Metabolism

1. CMP deaminase, EC 3.5.4.12
   CMP + H+ + H2O => Ammonium + UMP  (cytosol)
   Genes: WP_071783400.1
Subsystem: Nucleotide Metabolism

1. Adenylate kinase
   CMP + CTP <=> 2 CDP  (cytosol)
   Genes: WP_027275233.1
2. Adenylate kinase
   CTP + DCMP <=> CDP + DCDP  (cytosol)
   Genes: WP_027275233.1
Subsystem: Nucleotides

1. Deoxyadenosine kinase, EC 2.7.1.76
   ATP + Deoxyadenosine => ADP + DAMP + H+  (cytosol)
2. Deoxyguanosine kinase, EC 2.7.1.113, 2.7.1.145, 2.7.1.74
   ATP + Deoxyguanosine => ADP + DGMP + H+  (cytosol)
Subsystem: Purine metabolism

1. DCMP deaminase, EC 3.5.4.12
   DCMP + H+ + H2O <=> DUMP + Ammonium  (cytosol)
   Genes: WP_071783400.1
Subsystem: Pyrimidine metabolism

1. 2-dehydro-3-deoxy-D-gluconate transport via proton symport, reversible
   2-Dehydro-3-deoxy-D-gluconate [extracellular space] + H+ [extracellular space] <=> 2-Dehydro-3-deoxy-D-gluconate [cytosol] + H+ [cytosol]
   Genes: WP_027275080.1
Subsystem: Secondary transporters

1. DHORD3, EC 1.3.3.1
   (S)-Dihydroorotate + Menaquinone 6 <=> Orotate + Menaquinol 6  (cytosol)
Subsystem: UTP/CTP de novo Synthesis

1. D Lysine2 oxoglutarate aminotransferase
   2-Oxoglutarate + D-Lysine <=> D-Glutamate + 6-Amino-2-oxohexanoate  (cytosol)
   Genes: WP_027273001.1
2. D Lysinepyruvate aminotransferase
   Pyruvate + D-Lysine <=> D-Alanine + 6-Amino-2-oxohexanoate  (cytosol)
   Genes: WP_027273001.1
Subsystem: Lysine metabolism

1. FAO10
   ATP + 9 CoA + 7 FAD + 8 H2O + 8 NAD+ + Octadecenoate (n-C18:1) => 9 Acetyl-CoA + AMP + 7 FADH2 + 8 H+ + 8 NADH + Diphosphate  (cytosol)
2. Fatty acid oxidation (octadecanoate)
   ATP + 9 CoA + 8 FAD + 8 H2O + 8 NAD+ + Octadecanoate (n-C18:0) => 9 Acetyl-CoA + AMP + 8 FADH2 + 8 H+ + 8 NADH + Diphosphate  (cytosol)
Subsystem: Fatty Acid Metabolism

1. Formate Dehydrogenase(Ferredoxin dependent)
   CO2 + H+ + Ferredoxin (reduced form 4:2) => Formate + Ferredoxin (oxidized form 4:2)  (cytosol)
   Genes: WP_081650817.1
Subsystem: Wood Ljungadhl Pathway

1. FmnRD dependent monooxygenase  methanesulfonate
   Methanesulfonate + O2 + Flavin mononucleotide reduced => Formaldehyde + FMN + H+ + H2O + Sulfite  (cytosol)
2. Sulfite reductase  NADPH2, EC 1.8.1.2
   4 H+ + 3 NADPH + Sulfite => 3 H2O + Hydrogen sulfide + 3 NADP+  (cytosol)
   Genes: WP_027273896.1
Subsystem: Phosphate and sulfur

1. Flavodoxin reductase (NADPH)
   2 Flavodoxin semi oxidized + NADPH => 2 Flavodoxin reduced + H+ + NADP+  (cytosol)
   Genes: (WP_027272817.1 and WP_027273601.1) or (WP_027273601.1 and WP_027275563.1)
Subsystem: Iron uptake and metabolism

1. FMN reductase  NADPH dependent
   FMN + H+ + NADPH => NADP+ + Flavin mononucleotide reduced  (cytosol)
   Genes: WP_027273357.1
Subsystem: Membrane bioenergetics

1. GADktpp, EC 1.1.99.3
   FAD [cytosol] + D-Gluconate [periplasm] <=> FADH2 [cytosol] + 2-Dehydro-D-gluconate [periplasm]
   Genes: WP_027273628.1 and WP_051155609.1
Subsystem: Glycolysis

1. Glycolate oxidase, EC 1.1.3.15
   Glycolate + O2 => Glyoxylate + Hydrogen peroxide  (cytosol)
   Genes: WP_027273107.1
2. Serine-glyoxilate aminotransferase, EC 2.6.1.45
   Glyoxylate + L-Serine <=> Glycine + Hydroxypyruvate  (cytosol)
Subsystem: Glyoxylate and dicarboxylate metabolism

1. Glyoxalase I; Ni-dependent, EC 4.4.1.5
   (R)-S-Lactoylglutathione <=> Reduced glutathione + Methylglyoxal  (cytosol)
   Genes: WP_027273263.1
Subsystem: Calvin cycle/Pentose phosphate pathway

1. Hydroxylamine reductase, EC 1.7.99.1
   2 H+ + NADH + Hydroxylamine => H2O + NAD+ + Ammonium  (cytosol)
   Genes: WP_027274487.1
2. NTRARz
   Nitrate + Reduced thioredoxin => H2O + Nitrite + Oxidized thioredoxin  (cytosol)
   Genes: WP_027275935.1
Subsystem: Nitrite metabolism

1. Isocitrate transport inout via proton symport
   H+ [extracellular space] + Isocitrate [extracellular space] <=> H+ [cytosol] + Isocitrate [cytosol]
   Genes: WP_027275277.1
Subsystem: ICIT transport

1. 2C-methyl-D-erythritol 2,4 cyclodiphosphate dehydratase
   2-C-methyl-D-erythritol 2,4-cyclodiphosphate + H+ => 1-hydroxy-2-methyl-2-(E)-butenyl 4-diphosphate + H2O  (cytosol)
   Genes: WP_027274079.1
Subsystem: Polyprenyl Metabolism

1. Myo Inositol 1 phosphate synthase, EC 5.5.1.4
   D-Glucose 6-phosphate => 1D-myo-Inositol 1-phosphate  (cytosol)
Subsystem: Inositol phosphate metabolism

1. Methylmalonate-semialdehyde dehydrogenase (propanol), EC 1.2.1.87
   CoA + NAD+ + Propanal <=> H+ + NADH + Propanoyl-CoA  (cytosol)
Subsystem: 1 2 Propanediol Catabolism

1. NADH dehydrogenase (ubiquinone-8 & 3.5 protons), EC 1.6.5.3
   4.5 H+ [cytosol] + NADH [cytosol] + Ubiquinone-8 [cytosol] => NAD+ [cytosol] + Ubiquinol-8 [cytosol] + 3.5 H+ [extracellular space]
   Genes: WP_027274363.1 and WP_027274364.1 and WP_027274365.1 and WP_027274366.1 and WP_027274367.1 and WP_027274369.1 and WP_027274370.1 and WP_027274371.1 and WP_027274372.1 and WP_027274373.1 and WP_027274374.1 and WP_027274375.1 and WP_036023766.1
2. Succinyl-coA reductase (NADPH), EC 1.2.1.76
   H+ + NADPH + Succinyl-CoA <=> CoA + NADP+ + Succinic semialdehyde  (cytosol)
   Genes: WP_027275132.1
Subsystem: Oxidoreduction of electron transfer metabolites

1. NADPHQR
   H+ + NADPH + Menaquinone 6 => NADP+ + Menaquinol 6  (cytosol)
   Genes: WP_027274418.1
Subsystem: Respiratory chain

1. Nucleoside-triphosphatase (ATP), EC 3.6.4.9
   ATP + H2O => ADP + H+ + Phosphate  (cytosol)
   Genes: WP_027274094.1 or WP_027275541.1 or WP_027276134.1 or WP_071783433.1
2. ATP maintenance requirement, EC 3.6.1.15, 3.6.1.3, 3.6.1.5
   ATP + H2O => ADP + H+ + Phosphate  (cytosol)
   Genes: none (spontaneous)
Subsystem: Biomass and maintenance functions

1. Nitrite Reductase (hydroxylamine forming)
   5 H+ + Nitrite + 2 Ferredoxin (reduced form 4:2) => H2O + 2 Ferredoxin (oxidized form 4:2) + Hydroxylamine  (cytosol)
Subsystem: Nitrate Reduction Pathway

1. Ornithine transacetylase, EC 2.3.1.35
   N2-Acetyl-L-ornithine + L-Glutamate <=> N-Acetyl-L-glutamate + Ornithine  (cytosol)
   Genes: WP_027275590.1
Subsystem: Amino Acid Metabolism

1. Pyruvate dehydrogenase (lipoamide), EC 1.2.4.1
   H+ + Pyruvate + Lipoamide => CO2 + S-Acetyldihydrolipoamide  (cytosol)
2. Pyruvate dehydrogenase (dihydrolipoamide) reversible, EC 2.3.1.12
   CoA + S-Acetyldihydrolipoamide <=> Acetyl-CoA + Dihydrolipoamide  (cytosol)
Subsystem: Gluconeogenesis

1. Pyruvate dehydrogenase (dihydrolipoamide dehydrogenase) reversible, EC 1.8.1.4
   NAD+ + Dihydrolipoamide => H+ + NADH + Lipoamide  (cytosol)
   Genes: WP_027275065.1
Subsystem: TCA cycle

1. Polyphosphate kinase
   ATP + Diphosphate => ADP + Inorganic triphosphate  (cytosol)
   Genes: WP_027273462.1
2. Polyphosphate kinase
   ATP + Phosphate => ADP + Diphosphate  (cytosol)
   Genes: WP_027273462.1
Subsystem: Respiration

1. Pyridoxine oxidase, EC 1.4.3.5
   O2 + Pyridoxine => Hydrogen peroxide + Pyridoxal  (cytosol)
   Genes: WP_027276120.1
Subsystem: Vitamin B6 metabolism

1. Raffinose hydrolyzing enzyme, EC 3.2.1.26
   H2O + Raffinose => D-Fructose + Melibiose  (cytosol)
   Genes: WP_027272993.1
Subsystem: Raffinose Metabolism

1. Raffinose hydrolase, EC 3.2.1.26
   H2O + Raffinose => D-Fructose + Melibiose  (periplasm)
   Genes: WP_027272993.1
Subsystem: Alternate Carbon source

1. RBK Dr, EC 2.7.1.16, 2.7.1.47
   ATP + D-Ribulose => ADP + H+ + D-Ribulose 5-phosphate  (cytosol)
   Genes: WP_051155761.1
Subsystem: Pentose and glucuronate interconversions

1. Succinate transport via ABC system
   ATP [cytosol] + H2O [cytosol] + Succinate [extracellular space] => ADP [cytosol] + H+ [cytosol] + Phosphate [cytosol] + Succinate [cytosol]
   Genes: WP_036023121.1
Subsystem: SUCC transport

1. Succinate:fumarate antiporter
   Succinate [cytosol] + Fumarate [extracellular space] <=> Fumarate [cytosol] + Succinate [extracellular space]
   Genes: WP_027273531.1 or WP_027273631.1 or WP_027274401.1 or WP_027275070.1
Subsystem: FUM transport

1. Hydrogen peroxide reductase (thioredoxin), EC 1.11.1.16
   Hydrogen peroxide + Reduced thioredoxin => 2 H2O + Oxidized thioredoxin  (cytosol)
   Genes: (WP_027274005.1 and WP_027274119.1) or (WP_027274005.1 and WP_027275422.1)
Subsystem: Cofactor and Prosthetic Group Metabolism

1. L-allo-Threonine Aldolase, EC 4.1.2.5
   L-Allo-threonine => Acetaldehyde + Glycine  (cytosol)
   Genes: WP_027273097.1 or WP_027274108.1
2. Threonine aldolase, EC 4.1.2.5
   L-Threonine => Acetaldehyde + Glycine  (cytosol)
   Genes: WP_027273097.1 or WP_027274108.1
Subsystem: Glycine, serine, alanine, and threonine metabolism

1. Thiaminase, EC 3.5.99.2
   H2O + Thiamin => 4-Amino-5-hydroxymethyl-2-methylpyrimidine + 4-Methyl-5-(2-hydroxyethyl)-thiazole + H+  (cytosol)
Subsystem: Thiamine metabolism

1. Tryptophan transaminase, EC 2.6.1.27
   2-Oxoglutarate + L-Tryptophan <=> L-Glutamate + Indolepyruvate  (cytosol)
   Genes: WP_027273001.1 or WP_027273938.1
Subsystem: Tryptophan metabolism